One subsystem of blankName (saracardoso/Metabolic_Models), a genome-scale metabolic model of Homo sapiens: 11 reactions and 8 genes.

- hydroxide + monodehydroascorbate => dehydroascorbic acid + H2O in the cytosol. MAR06393, no gene assigned. PMID 11160563. Closed in the default model.
- ascorbate + lipoic acid <=> dehydroascorbic acid + dihydrolipoate in the cytosol. MAR06394 (EC 1.8.5.-), no gene assigned. PMID 11160563.
- dehydroascorbic acid + H+ + NADPH => ascorbate + NADP+ in the cytosol. MAR06396, encoded by GLRX2 or GLRX.
- ascorbate + 2 H+ + 2 O2- => dehydroascorbic acid + 2 H2O2 in the cytosol. MAR08619, no gene assigned. Closed in the default model.
- dehydroascorbic acid + 2 GSH => ascorbate + GSSG in the cytosol. MAR08620, no gene assigned. Closed in the default model.
- dehydroascorbic acid + H2O => 2,3-diketo-L-gulonate in the cytosol. MAR08621, no gene assigned. Closed in the default model.
- 2,3-diketo-L-gulonate + H2O2 => 2 H+ + oxalate + threonate in the cytosol. MAR08624, no gene assigned. Closed in the default model.
- D-glucurono-6,3-lactone + H2O => glucuronate + H+ in the endoplasmic reticulum. MAR08345, no gene assigned. Closed in the default model.
- H2O + L-gulono-1,4-lactone => H+ + L-gulonate in the endoplasmic reticulum. MAR08346, encoded by RGN. Closed in the default model.
- D-glucurono-6,3-lactone + H+ + NADPH => L-gulono-1,4-lactone + NADP+ in the cytosol. MAR08348, no gene assigned. Closed in the default model.
- D-glucurono-6,3-lactone + 2 H2O + NAD+ => D-glucarate + 3 H+ + NADH in the cytosol. MAR08349 (EC 1.2.1.3), encoded by ALDH3A2 or ALDH2 or ALDH1B1 or ALDH9A1 or ALDH7A1. Closed in the default model.

Subsystem: Ascorbate and aldarate metabolism